blankName (saracardoso/Metabolic_Models): Carnitine shuttle (peroxisomal)
Organism: Homo sapiens
8 reactions and 7 genes.

- L-carnitine [cytosol] + malonyl-carnitin [peroxisome] => L-carnitine [peroxisome] + malonyl-carnitin [cytosol]. MAR03027, no gene assigned. PMID 14598172, 18406340, 6361812, 8132483, 1735445, 1988962, 2351134, 2355017, 7892212. Closed in the default model.
- CoA + O-acetylcarnitine <=> acetyl-CoA + L-carnitine in the peroxisome. MAR03030 (EC 2.3.1.7), encoded by CRAT. PMID 2351134, 12562770, 14598172, 2351134, 6361812, 8132483.
- L-carnitine [cytosol] + L-octanoylcarnitine [peroxisome] <=> L-carnitine [peroxisome] + L-octanoylcarnitine [cytosol]. MAR03033, encoded by SLC25A20 or SLC25A29. PMID 14598172, 18406340, 6361812, 8132483, 1735445, 1988962, 2351134, 2355017, 7892212.
- CoA + L-octanoylcarnitine <=> L-carnitine + octanoyl-CoA in the peroxisome. MAR03034 (EC 2.3.1.137), encoded by CROT. PMID 1735445, 1988962, 2355017, 6361812, 7892212.
- L-carnitine [cytosol] + O-propanoylcarnitine [peroxisome] <=> L-carnitine [peroxisome] + O-propanoylcarnitine [cytosol]. MAR03035, encoded by SLC25A20 or SLC25A29.
- CoA + O-propanoylcarnitine <=> L-carnitine + propanoyl-CoA in the peroxisome. MAR03037 (EC 2.3.1.137), encoded by CRAT. PMID 2351134, 12562770.
- CoA + malonyl-carnitin => L-carnitine + malonyl-CoA in the peroxisome. MAR03028 (EC 2.3.1.21), encoded by CPT1A or CPT1C or CPT1B. PMID 1735445, 1988962, 2355017, 6361812, 7892212. Closed in the default model.
- L-carnitine [cytosol] + O-acetylcarnitine [peroxisome] => L-carnitine [peroxisome] + O-acetylcarnitine [cytosol]. MAR03029, encoded by CRAT. PMID 14598172, 1735445, 18406340, 1988962, 2351134, 2355017, 6361812, 7892212, 8132483. Closed in the default model.

Genes: CPT1A, CPT1C, CPT1B, CRAT, SLC25A20, SLC25A29, CROT